Arginine and Proline Metabolism in an organism or community that the file does not name
Subsystem of 149 (SBRG/bigg_models), a genome-scale metabolic model of an organism or community that the file does not name. It holds 41 reactions and 40 genes.

1. Acetylornithine deacetylase (ACODA), EC 3.5.1.14, 3.5.1.16
   H2O + N2-Acetyl-L-ornithine -> Acetate + Ornithine  (cytosol)
   Genes: ECSP_5026

2. Ornithine carbamoyltransferase (OCBT), EC 2.1.3.3
   Ornithine + Carbamoyl phosphate <-> H+ + Phosphate + L-Citrulline  (cytosol)
   Genes: ECSP_5355 or ECSP_5355

3. Argininosuccinate synthase (ARGSS), EC 6.3.4.5
   ATP + L-Aspartate + L-Citrulline -> N(omega)-(L-Arginino)succinate + Diphosphate + AMP + H+  (cytosol)
   Genes: ECSP_4147

4. Argininosuccinate lyase (ARGSL), EC 4.3.2.1
   N(omega)-(L-Arginino)succinate <-> L-Arginine + Fumarate  (cytosol)
   Genes: ECSP_5029

5. Arginine decarboxylase (ARGDC), EC 4.1.1.19
   L-Arginine + H+ -> CO2 + Agmatine  (cytosol)
   Genes: ECSP_5216

6. Agmatinase (AGMT), EC 3.5.3.11
   Agmatine + H2O -> Putrescine + Urea  (cytosol)
   Genes: ECSP_3907

7. Putrescine Transaminase (PTRCTA), EC 2.6.1.29, 2.6.1.82
   2-Oxoglutarate + Putrescine -> L-Glutamate + 4-Aminobutanal  (cytosol)
   Genes: ECSP_4047

8. Aminobutyraldehyde dehydrogenase (ABUTD), EC 1.2.1.-, 1.2.1.19, 1.2.1.3
   H2O + NAD+ + 4-Aminobutanal -> 4-Aminobutanoate + NADH + 2 H+  (cytosol)
   Genes: ECSP_1924

9. 4-aminobutyrate transaminase (ABTA), EC 2.6.1.19
   4-Aminobutanoate + 2-Oxoglutarate -> L-Glutamate + Succinic semialdehyde  (cytosol)
   Genes: ECSP_3607 or ECSP_1827

10. N-acetylglutamate synthase (ACGS), EC 2.3.1.1
   L-Glutamate + Acetyl-CoA -> H+ + N-Acetyl-L-glutamate + CoA  (cytosol)
   Genes: ECSP_3770

11. Acetylglutamate kinase (ACGK), EC 2.7.2.8
   ATP + N-Acetyl-L-glutamate -> ADP + N-Acetyl-L-glutamyl 5-phosphate  (cytosol)
   Genes: ECSP_5028

12. N-acetyl-g-glutamyl-phosphate reductase (AGPR), EC 1.2.1.38
   NADP+ + N-Acetyl-L-glutamate 5-semialdehyde + Phosphate <-> H+ + NADPH + N-Acetyl-L-glutamyl 5-phosphate  (cytosol)
   Genes: ECSP_5027

13. Acetylornithine transaminase (ACOTA), EC 2.6.1.11
   2-Oxoglutarate + N2-Acetyl-L-ornithine <-> L-Glutamate + N-Acetyl-L-glutamate 5-semialdehyde  (cytosol)
   Genes: ECSP_2316 or ECSP_4317

14. N-acetylornithine deacetylase (NACODA)
   H2O + N-Acetyl-L-glutamate 5-semialdehyde -> Acetate + L-Glutamate 5-semialdehyde  (cytosol)
   Genes: ECSP_5026

15. L-glutamate 5-semialdehyde dehydratase (spontaneous) (G5SADs)
   L-Glutamate 5-semialdehyde -> H2O + 1-Pyrroline-5-carboxylate + H+  (cytosol)
   Genes: none (spontaneous)

16. 1-pyrroline-5-carboxylate dehydrogenase (P5CD), EC 1.2.1.88, 1.5.1.12
   2 H2O + NAD+ + 1-Pyrroline-5-carboxylate -> NADH + L-Glutamate + H+  (cytosol)
   Genes: ECSP_1183

17. Glutamate 5-kinase (GLU5K), EC 2.7.2.11
   L-Glutamate + ATP -> ADP + L-Glutamate 5-phosphate  (cytosol)
   Genes: ECSP_0276

18. Glutamate-5-semialdehyde dehydrogenase (G5SD), EC 1.2.1.41
   H+ + NADPH + L-Glutamate 5-phosphate -> L-Glutamate 5-semialdehyde + Phosphate + NADP+  (cytosol)
   Genes: ECSP_0277

19. 2-keto-4-methylthiobutyrate transamination (UNK3), EC 2.6.1.5, 2.6.1.57
   L-Glutamate + 2-keto-4-methylthiobutyrate -> L-Methionine + 2-Oxoglutarate  (cytosol)
   Genes: ECSP_5150

20. Succinylornithine transaminase (SOTA), EC 2.6.1.81
   N2-Succinyl-L-ornithine + 2-Oxoglutarate -> L-Glutamate + N2-Succinyl-L-glutamate 5-semialdehyde  (cytosol)
   Genes: ECSP_2316

21. Succinylglutamic semialdehyde dehydrogenase (SGSAD), EC 1.2.1.71
   H2O + N2-Succinyl-L-glutamate 5-semialdehyde + NAD+ -> NADH + N2-Succinyl-L-glutamate + 2 H+  (cytosol)
   Genes: ECSP_2314

22. Succinylglutamate desuccinylase (SGDS), EC 3.5.1.96
   H2O + N2-Succinyl-L-glutamate -> L-Glutamate + Succinate  (cytosol)
   Genes: ECSP_2312

23. Pyrroline-5-carboxylate reductase (P5CR), EC 1.5.1.2
   2 H+ + NADPH + 1-Pyrroline-5-carboxylate -> L-Proline + NADP+  (cytosol)
   Genes: ECSP_0448

24. Proline dehydrogenase (PROD2), EC 1.5.-.-, 1.5.99.8
   L-Proline + FAD -> 1-Pyrroline-5-carboxylate + H+ + FADH2  (cytosol)
   Genes: ECSP_1183

25. Gamma-hydroxybutyrate dehydrogenase (NADH) (GHBDHx), EC 1.1.1.61
   Succinic semialdehyde + H+ + NADH <-> gamma-hydroxybutyrate + NAD+  (cytosol)
   Genes: ECSP_4938

26. Succinate-semialdehyde dehydrogenase (NAD) (SSALx), EC 1.2.1.16, 1.2.1.24
   Succinic semialdehyde + NAD+ + H2O -> Succinate + 2 H+ + NADH  (cytosol)
   Genes: ECSP_2010

27. Succinate-semialdehyde dehydrogenase (NADP) (SSALy), EC 1.2.1.16, 1.2.1.79
   Succinic semialdehyde + NADP+ + H2O -> Succinate + 2 H+ + NADPH  (cytosol)
   Genes: ECSP_3606 or ECSP_2010

28. Spermidine synthase (SPMS), EC 2.5.1.16
   S-Adenosylmethioninamine + Putrescine -> Spermidine + 5-Methylthioadenosine + H+  (cytosol)
   Genes: ECSP_0122

29. Methylthioadenosine nucleosidase (MTAN), EC 3.2.2.16, 3.2.2.9
   H2O + 5-Methylthioadenosine -> 5-Methylthio-D-ribose + Adenine  (cytosol)
   Genes: ECSP_0160

30. Glutathionylspermidine synthetase (GSPMDS), EC 6.3.1.8, 6.3.1.9
   Spermidine + Reduced glutathione + ATP -> H+ + Glutathionylspermidine + ADP + Phosphate  (cytosol)
   Genes: ECSP_3967

31. Glutathionylspermidine amidase (GSPMDA), EC 3.5.1.-, 3.5.1.78
   Glutathionylspermidine + H2O -> Reduced glutathione + Spermidine  (cytosol)
   Genes: ECSP_3967

32. Spermidine acetyltransferase (SPMDAT1), EC 2.3.1.57
   Spermidine + Acetyl-CoA -> CoA + N1-Acetylspermidine + H+  (cytosol)
   Genes: ECSP_2148

33. Spermidine acetyltransferase (N8) (SPMDAT2), EC 2.3.1.57, 2.6.1.29
   Acetyl-CoA + Spermidine -> H+ + N8-Acetylspermidine + CoA  (cytosol)
   Genes: ECSP_2148

34. Arginine succinyltransferase (AST), EC 2.3.1.109
   Succinyl-CoA + L-Arginine -> H+ + N2-Succinyl-L-arginine + CoA  (cytosol)
   Genes: ECSP_2315

35. Succinylarginine dihydrolase (SADH), EC 3.5.3.23
   2 H+ + N2-Succinyl-L-arginine + 2 H2O -> 2 Ammonium + CO2 + N2-Succinyl-L-ornithine  (cytosol)
   Genes: ECSP_2313

36. Ornithine Decarboxylase (ORNDC), EC 4.1.1.17
   H+ + Ornithine -> Putrescine + CO2  (cytosol)
   Genes: ECSP_3937

37. Adenosylmethionine decarboxylase (ADMDC), EC 4.1.1.50
   S-Adenosyl-L-methionine + H+ -> S-Adenosylmethioninamine + CO2  (cytosol)
   Genes: ECSP_0121

38. Aminopropylcadaverine synthase (APCS), EC 2.5.1, 2.5.1.16
   S-Adenosylmethioninamine + 1,5-Diaminopentane -> N-3-aminopropyl-1,5-diaminopentane + H+ + 5-Methylthioadenosine  (cytosol)
   Genes: ECSP_0122

39. Aminopeptidase (pro-gly) (AMPTASEPG)
   H2O + L-Prolinylglycine -> L-Proline + Glycine  (cytosol)
   Genes: ECSP_5361 or ECSP_0271 or ECSP_3467 or ECSP_1037

40. Arginine decarboxylase (ARGDCpp), EC 4.1.1.19
   L-Arginine + H+ -> Agmatine + CO2  (periplasm)
   Genes: ECSP_3909

41. Carbamoyl-phosphate synthase (glutamine-hydrolysing) (CBPS), EC 6.3.5.5
   Bicarbonate + 2 ATP + H2O + L-Glutamine -> L-Glutamate + 2 ADP + Carbamoyl phosphate + 2 H+ + Phosphate  (cytosol)
   Genes: ECSP_0034 and ECSP_0035

Genes: ECSP_3607, ECSP_1827, ECSP_1924, ECSP_5028, ECSP_3770, ECSP_5026, ECSP_2316, ECSP_4317, ECSP_0121, ECSP_3907, ECSP_5027, ECSP_5361, ECSP_0271, ECSP_3467, ECSP_1037, ECSP_0122, ECSP_5216, ECSP_3909, ECSP_5029, ECSP_4147, ECSP_2315, ECSP_0034, ECSP_0035, ECSP_0277, ECSP_4938, ECSP_0276, ECSP_3967, ECSP_0160, ECSP_5355, ECSP_3937, ECSP_1183, ECSP_0448, ECSP_4047, ECSP_2313, ECSP_2312, ECSP_2314, ECSP_2148, ECSP_2010, ECSP_3606, ECSP_5150